Reactions with no subsystem in Arabidopsis thaliana
Subsystem of AraGEM3 (AsaLap/PlantGEMs), a genome-scale metabolic model of Arabidopsis thaliana. It holds 33 reactions and 1 gene.

1. EX_S_5_45_Amino_45_6_45__40_1_45_D_45_ribitylamino_41_uracil_c_b
   5-Amino-6-(1-D-ribitylamino)uracil ⇌  (cytosol)

2. EX_S_6_45_Carboxyhexanoate_c_b
   6-Carboxyhexanoate ⇌  (cytosol)

3. EX_S_Acyl_45_carrier_32_protein_c_b
   Acyl-carrier protein ⇌  (cytosol)

4. EX_S_Acyl_45_carrier_32_protein_p_b
   Acyl-carrier protein ⇌  (plastid)

5. EX_S_Biomass_biomass_b
   Biomass_biomass ⇌  (biomass)

6. EX_S_Biotin_biomass_b
   Biotin_biomass ⇌  (biomass)

7. EX_S_CO2_ext_b
   CO2_ext ⇌  (external)

8. EX_S_Chlorophyll_32_a_biomass_b
   Chlorophyll a_biomass ⇌  (biomass)

9. EX_S_CoA_biomass_b
   CoA_biomass ⇌  (biomass)

10. EX_S_Enzyme_32_N6_45__40_dihydrolipoyl_41_lysine_m_b
   Enzyme N6-(dihydrolipoyl)lysine ⇌  (mitochondrion)

11. EX_S_Folate_biomass_b
   Folate_biomass ⇌  (biomass)

12. EX_S_Glucose_ext_b
   Glucose_ext ⇌  (external)

13. EX_S_H2O_ext_b
   H2O_ext ⇌  (external)

14. EX_S_Hydrogen_32_sulfide_ext_b
   Hydrogen sulfide_ext ⇌  (external)

15. EX_S_L_45_Alanine_ext_b
   L-Alanine_ext ⇌  (external)

16. EX_S_L_45_Aspartate_ext_b
   L-Aspartate_ext ⇌  (external)

17. EX_S_L_45_Glutamate_ext_b
   L-Glutamate_ext ⇌  (external)

18. EX_S_L_45_Glutamine_ext_b
   L-Glutamine_ext ⇌  (external)

19. EX_S_L_45_Serine_ext_b
   L-Serine_ext ⇌  (external)

20. EX_S_Maltose_ext_b
   Maltose_ext ⇌  (external)

21. EX_S_NH3_ext_b
   NH3_ext ⇌  (external)

22. EX_S_Nicotinamide_biomass_b
   Nicotinamide_biomass ⇌  (biomass)

23. EX_S_Nitrate_ext_b
   Nitrate_ext ⇌  (external)

24. EX_S_Orthophosphate_ext_b
   Orthophosphate_ext ⇌  (external)

25. EX_S_Oxygen_ext_b
   Oxygen_ext ⇌  (external)

26. EX_S_Riboflavin_biomass_b
   Riboflavin_biomass ⇌  (biomass)

27. EX_S_Sucrose_ext_b
   Sucrose_ext ⇌  (external)

28. EX_S_Sulfate_ext_b
   Sulfate_ext ⇌  (external)

29. EX_S_Sulfur_c_b
   Sulfur ⇌  (cytosol)

30. EX_S_Thiamin_biomass_b
   Thiamin_biomass ⇌  (biomass)

31. EX_S_Ubiquinone_biomass_b
   Ubiquinone_biomass ⇌  (biomass)

32. EX_S_hv_ext_b
   hv_ext ⇌  (external)

33. glycine decarboxylase, EC 2.1.2.10
   Glycine_m + Tetrahydrofolate + NAD+ → 5,10-Methylenetetrahydrofolate + NH3_m + CO2_m + NADH + H+_m  (mitochondrion)
   Genes: AT1G11860 Closed in the default model.